Transport reactions in Homo sapiens (part 9 of 9)
Subsystem of MALME_3M (SysBioChalmers/EnzymeConstrained_humanModels), a genome-scale metabolic model of Homo sapiens. It holds 1785 reactions and 360 genes.

- ATP [cytosol] + H2O [cytosol] + PS-LD pool [cytosol] → ADP [cytosol] + H+ [cytosol] + Pi [cytosol] + PS-LD pool [mitochondria]. Phosphatidylserine Flippase, encoded by ATP10A. PMID 10198212, 10856717, 11353404.
- ATP [cytosol] + H2O [cytosol] + PS-LD pool [cytosol] → ADP [cytosol] + H+ [cytosol] + Pi [cytosol] + PS-LD pool [extracellular]. Phosphatidylserine Transport by ABCa1, encoded by ABCA1.
- ATP [cytosol] + H2O [cytosol] + 1-Docosahexenoylglycerophosphocholine (Delta 4, 7, 10, 13, 16, 19), Sn1-Lpc (22:6) [cytosol] → ADP [cytosol] + H+ [cytosol] + Pi [cytosol] + 1-Docosahexenoylglycerophosphocholine (Delta 4, 7, 10, 13, 16, 19), Sn1-Lpc (22:6) [extracellular]. Transport of 1-Docosahexenoylglycerophosphocholine (Delta 4, 7, 10, 13, 16, 19), Sn1-Lpc (22:6) (EC 3.6.3.44, 3.6.3.1), encoded by ABCB4 or ATP8B1 or ATP8B2 or ABCA1 or ATP10A. PMID 9070263, 11355874, 25947375.
- 1-Docosahexenoylglycerophosphocholine (Delta 4, 7, 10, 13, 16, 19), Sn1-Lpc (22:6) [extracellular] → 1-Docosahexenoylglycerophosphocholine (Delta 4, 7, 10, 13, 16, 19), Sn1-Lpc (22:6) [cytosol]. Transport of 1-Docosahexenoylglycerophosphocholine (Delta 4, 7, 10, 13, 16, 19), Sn1-Lpc (22:6), Vescicular (EC 3.6.3.44, 3.6.3.1), no gene assigned. PMID 10856719.
- ATP [cytosol] + H2O [cytosol] + 2-Linoleoylglycerophosphocholine [cytosol] → ADP [cytosol] + H+ [cytosol] + Pi [cytosol] + 2-Linoleoylglycerophosphocholine [extracellular]. Transport of 2-Linoleoylglycerophosphocholine (EC 3.6.3.44, 3.6.3.1), encoded by ABCB4 or ATP8B1 or ATP8B2 or ABCA1 or ATP10A. PMID 9070263, 11355874, 25947375.
- 2-Linoleoylglycerophosphocholine [extracellular] → 2-Linoleoylglycerophosphocholine [cytosol]. Transport of 2-Linoleoylglycerophosphocholine, Vescicular, no gene assigned. PMID 10856719.
- ATP [cytosol] + H2O [cytosol] + 2-Oleoylglycerophosphocholine [cytosol] → ADP [cytosol] + H+ [cytosol] + Pi [cytosol] + 2-Oleoylglycerophosphocholine [extracellular]. Transport of 2-Oleoylglycerophosphocholine (EC 3.6.3.44, 3.6.3.1), encoded by ABCB4 or ATP8B1 or ATP8B2 or ABCA1 or ATP10A. PMID 9070263, 11355874, 25947375.
- 2-Oleoylglycerophosphocholine [extracellular] → 2-Oleoylglycerophosphocholine [cytosol]. Transport of 2-Oleoylglycerophosphocholine, Vescicular, no gene assigned. PMID 10856719.
- ATP [cytosol] + H2O [cytosol] + 2-Stearoylglycerophosphocholine [cytosol] → ADP [cytosol] + H+ [cytosol] + Pi [cytosol] + 2-Stearoylglycerophosphocholine [extracellular]. Transport of 2-Stearoylglycerophosphocholine (EC 3.6.3.44, 3.6.3.1), encoded by ABCB4 or ATP8B1 or ATP8B2 or ABCA1 or ATP10A. PMID 9070263, 11355874, 25947375.
- 2-Stearoylglycerophosphocholine [extracellular] → 2-Stearoylglycerophosphocholine [cytosol]. Transport of 2-Stearoylglycerophosphocholine, Vescicular, no gene assigned. PMID 10856719.
- ATP [cytosol] + H2O [cytosol] + 1-Arachidonoyl-Glycero-3-Phosphocholine [cytosol] → ADP [cytosol] + H+ [cytosol] + Pi [cytosol] + 1-Arachidonoyl-Glycero-3-Phosphocholine [extracellular]. Transport of 1-Arachidonoyl-Glycero-3-Phosphocholine (EC 3.6.3.44, 3.6.3.1), encoded by ABCB4 or ATP8B1 or ATP8B2 or ABCA1 or ATP10A. PMID 9070263, 11355874, 25947375.
- 1-Arachidonoyl-Glycero-3-Phosphocholine [extracellular] → 1-Arachidonoyl-Glycero-3-Phosphocholine [cytosol]. Transport of 1-Arachidonoyl-Glycero-3-Phosphocholine, Vescicular, no gene assigned. PMID 10856719.
- ATP [cytosol] + H2O [cytosol] + 1-Docosahexaenoylglycerophosphocholine [cytosol] → ADP [cytosol] + H+ [cytosol] + Pi [cytosol] + 1-Docosahexaenoylglycerophosphocholine [extracellular]. Transport of 1-Docosahexaenoylglycerophosphocholine (EC 3.6.3.44, 3.6.3.1), encoded by ABCB4 or ATP8B1 or ATP8B2 or ABCA1 or ATP10A. PMID 9070263, 11355874, 25947375.
- 1-Docosahexaenoylglycerophosphocholine [extracellular] → 1-Docosahexaenoylglycerophosphocholine [cytosol]. Transport of 1-Docosahexaenoylglycerophosphocholine, Vescicular, no gene assigned. PMID 10856719.
- ATP [cytosol] + H2O [cytosol] + 1-Eicosadienoylglycerophosphocholine (Delta 11,14) [cytosol] → ADP [cytosol] + H+ [cytosol] + Pi [cytosol] + 1-Eicosadienoylglycerophosphocholine (Delta 11,14) [extracellular]. Transport of 1-Eicosadienoylglycerophosphocholine (Delta 11, 14) (EC 3.6.3.44, 3.6.3.1), encoded by ABCB4 or ATP8B1 or ATP8B2 or ABCA1 or ATP10A. PMID 9070263, 11355874, 25947375.
- 1-Eicosadienoylglycerophosphocholine (Delta 11,14) [extracellular] → 1-Eicosadienoylglycerophosphocholine (Delta 11,14) [cytosol]. Transport of 1-Eicosadienoylglycerophosphocholine (Delta 11, 14), Vescicular, no gene assigned. PMID 10856719.
- ATP [cytosol] + H2O [cytosol] + 1-Eicosatrienoylglycerophosphocholine (Delta 11, 14, 17) [cytosol] → ADP [cytosol] + H+ [cytosol] + Pi [cytosol] + 1-Eicosatrienoylglycerophosphocholine (Delta 11, 14, 17) [extracellular]. Transport of 1-Eicosatrienoylglycerophosphocholine (Delta 11, 14, 17) (EC 3.6.3.44, 3.6.3.1), encoded by ABCB4 or ATP8B1 or ATP8B2 or ABCA1 or ATP10A. PMID 9070263, 11355874, 25947375.
- 1-Eicosatrienoylglycerophosphocholine (Delta 11, 14, 17) [extracellular] → 1-Eicosatrienoylglycerophosphocholine (Delta 11, 14, 17) [cytosol]. Transport of 1-Eicosatrienoylglycerophosphocholine (Delta 11, 14, 17), Vescicular, no gene assigned. PMID 10856719.
- ATP [cytosol] + H2O [cytosol] + 1-Heptadecanoylglycerophosphocholine [cytosol] → ADP [cytosol] + H+ [cytosol] + Pi [cytosol] + 1-Heptadecanoylglycerophosphocholine [extracellular]. Transport of 1-Heptadecanoylglycerophosphocholine (EC 3.6.3.44, 3.6.3.1), encoded by ABCB4 or ATP8B1 or ATP8B2 or ABCA1 or ATP10A. PMID 9070263, 11355874, 25947375.
- 1-Heptadecanoylglycerophosphocholine [extracellular] → 1-Heptadecanoylglycerophosphocholine [cytosol]. Transport of 1-Heptadecanoylglycerophosphocholine, Vescicular, no gene assigned. PMID 10856719.
- ATP [cytosol] + H2O [cytosol] + 1-Linoleoylglycerophosphocholine (Delta 9,12) [cytosol] → ADP [cytosol] + H+ [cytosol] + Pi [cytosol] + 1-Linoleoylglycerophosphocholine (Delta 9,12) [extracellular]. Transport of 1-Linoleoylglycerophosphocholine (Delta 9, 12) (EC 3.6.3.44, 3.6.3.1), encoded by ABCB4 or ATP8B1 or ATP8B2 or ABCA1 or ATP10A. PMID 9070263, 11355874, 25947375.
- 1-Linoleoylglycerophosphocholine (Delta 9,12) [extracellular] → 1-Linoleoylglycerophosphocholine (Delta 9,12) [cytosol]. Transport of 1-Linoleoylglycerophosphocholine (Delta 9, 12), Vescicular (EC 3.6.3.44, 3.6.3.1), no gene assigned. PMID 10856719.
- ATP [cytosol] + H2O [cytosol] + 1-Myristoylglycerophosphocholine [cytosol] → ADP [cytosol] + H+ [cytosol] + Pi [cytosol] + 1-Myristoylglycerophosphocholine [extracellular]. Transport of 1-Myristoylglycerophosphocholine (EC 3.6.3.44, 3.6.3.1), encoded by ABCB4 or ATP8B1 or ATP8B2 or ABCA1 or ATP10A. PMID 9070263, 11355874, 25947375.
- 1-Myristoylglycerophosphocholine [extracellular] → 1-Myristoylglycerophosphocholine [cytosol]. Transport of 1-Myristoylglycerophosphocholine, Vescicular, no gene assigned. PMID 10856719.
- ATP [cytosol] + H2O [cytosol] + 1-Pentadecanoylglycerophosphocholine, Sn1-Lpc (15:0) [cytosol] → ADP [cytosol] + H+ [cytosol] + Pi [cytosol] + 1-Pentadecanoylglycerophosphocholine, Sn1-Lpc (15:0) [extracellular]. Transport of 1-Pentadecanoylglycerophosphocholine, Sn1-Lpc (15:0) (EC 3.6.3.44, 3.6.3.1), encoded by ABCB4 or ATP8B1 or ATP8B2 or ABCA1 or ATP10A. PMID 9070263, 11355874, 25947375.
- 1-Pentadecanoylglycerophosphocholine, Sn1-Lpc (15:0) [extracellular] → 1-Pentadecanoylglycerophosphocholine, Sn1-Lpc (15:0) [cytosol]. Transport of 1-Pentadecanoylglycerophosphocholine, Sn1-Lpc (15:0), Vescicular, no gene assigned. PMID 10856719.
- ATP [cytosol] + H2O [cytosol] + 1-Octadeca-Trienoylglycerophosphocholine, Sn1-Lpc (18:3, Delta 9, 12, 15) [cytosol] → ADP [cytosol] + H+ [cytosol] + Pi [cytosol] + 1-Octadeca-Trienoylglycerophosphocholine, Sn1-Lpc (18:3, Delta 9, 12, 15) [extracellular]. Transport of 1-Octadeca-Trienoylglycerophosphocholine, Sn1-Lpc (18:3, Delta 9, 12, 15) (EC 3.6.3.44, 3.6.3.1), encoded by ABCB4 or ATP8B1 or ATP8B2 or ABCA1 or ATP10A. PMID 9070263, 11355874, 25947375.
- 1-Octadeca-Trienoylglycerophosphocholine, Sn1-Lpc (18:3, Delta 9, 12, 15) [extracellular] → 1-Octadeca-Trienoylglycerophosphocholine, Sn1-Lpc (18:3, Delta 9, 12, 15) [cytosol]. Transport of 1-Octadeca-Trienoylglycerophosphocholine, Sn1-Lpc (18:3, Delta 9, 12, 15), Vescicular, no gene assigned. PMID 10856719.
- ATP [cytosol] + H2O [cytosol] + 1-Octadeca-Trienoylglycerophosphocholine, Sn1-Lpc (18:3, Delta 6, 9, 12) [cytosol] → ADP [cytosol] + H+ [cytosol] + Pi [cytosol] + 1-Octadeca-Trienoylglycerophosphocholine, Sn1-Lpc (18:3, Delta 6, 9, 12) [extracellular]. Transport of 1-Octadeca-Trienoylglycerophosphocholine, Sn1-Lpc (18:3, Delta 6, 9, 12) (EC 3.6.3.44, 3.6.3.1), encoded by ABCB4 or ATP8B1 or ATP8B2 or ABCA1 or ATP10A. PMID 9070263, 11355874, 25947375.
- 1-Octadeca-Trienoylglycerophosphocholine, Sn1-Lpc (18:3, Delta 6, 9, 12) [extracellular] → 1-Octadeca-Trienoylglycerophosphocholine, Sn1-Lpc (18:3, Delta 6, 9, 12) [cytosol]. Transport of 1-Octadeca-Trienoylglycerophosphocholine, Sn1-Lpc (18:3, Delta 6, 9, 12), Vescicular, no gene assigned. PMID 10856719.
- ATP [cytosol] + H2O [cytosol] + 1-Nonadecanoylglycerophosphocholine, Sn1-Lpc (19:0) [cytosol] → ADP [cytosol] + H+ [cytosol] + Pi [cytosol] + 1-Nonadecanoylglycerophosphocholine, Sn1-Lpc (19:0) [extracellular]. Transport of 1-NoNADecanoylglycerophosphocholine, Sn1-Lpc (19:0) (EC 3.6.3.44, 3.6.3.1), encoded by ABCB4 or ATP8B1 or ATP8B2 or ABCA1 or ATP10A. PMID 9070263, 11355874, 25947375.
- 1-Nonadecanoylglycerophosphocholine, Sn1-Lpc (19:0) [extracellular] → 1-Nonadecanoylglycerophosphocholine, Sn1-Lpc (19:0) [cytosol]. Transport of 1-NoNADecanoylglycerophosphocholine, Sn1-Lpc (19:0), Vescicular (EC 3.6.3.44, 3.6.3.1), no gene assigned. PMID 10856719.
- ATP [cytosol] + H2O [cytosol] + 1-Eicosenoylglycerophosphocholine (Delta 11) ,Sn1-Lpc (20:1) [cytosol] → ADP [cytosol] + H+ [cytosol] + Pi [cytosol] + 1-Eicosenoylglycerophosphocholine (Delta 11) ,Sn1-Lpc (20:1) [extracellular]. Transport of 1-Eicosenoylglycerophosphocholine (Delta 11) , Sn1-Lpc (20:1) (EC 3.6.3.44, 3.6.3.1), encoded by ABCB4 or ATP8B1 or ATP8B2 or ABCA1 or ATP10A. PMID 9070263, 11355874, 25947375.
- 1-Eicosenoylglycerophosphocholine (Delta 11) ,Sn1-Lpc (20:1) [extracellular] → 1-Eicosenoylglycerophosphocholine (Delta 11) ,Sn1-Lpc (20:1) [cytosol]. Transport of 1-Eicosenoylglycerophosphocholine (Delta 11) , Sn1-Lpc (20:1), Vescicular (EC 3.6.3.44, 3.6.3.1), no gene assigned. PMID 10856719.
- ATP [cytosol] + H2O [cytosol] + 1-Dihomo-Linolenoylglycerophosphocholine (20:3, Delta 8, 11, 14), Lysopc A C20:3 [cytosol] → ADP [cytosol] + H+ [cytosol] + Pi [cytosol] + 1-Dihomo-Linolenoylglycerophosphocholine (20:3, Delta 8, 11, 14), Lysopc A C20:3 [extracellular]. Transport of 1-Dihomo-Linolenoylglycerophosphocholine (20:3, Delta 8, 11, 14), Lysopc A C20:3 (EC 3.6.3.44, 3.6.3.1), encoded by ABCB4 or ATP8B1 or ATP8B2 or ABCA1 or ATP10A. PMID 9070263, 11355874, 25947375.
- 1-Dihomo-Linolenoylglycerophosphocholine (20:3, Delta 8, 11, 14), Lysopc A C20:3 [extracellular] → 1-Dihomo-Linolenoylglycerophosphocholine (20:3, Delta 8, 11, 14), Lysopc A C20:3 [cytosol]. Transport of 1-Dihomo-Linolenoylglycerophosphocholine (20:3, Delta 8, 11, 14), Lysopc A C20:3, Vescicular (EC 3.6.3.44, 3.6.3.1), no gene assigned. PMID 10856719.
- ATP [cytosol] + H2O [cytosol] + 1-Eicosatetraenoylglycerophosphocholine (Delta 8, 11, 14, 17), Sn1-Lpc (20:4) [cytosol] → ADP [cytosol] + H+ [cytosol] + Pi [cytosol] + 1-Eicosatetraenoylglycerophosphocholine (Delta 8, 11, 14, 17), Sn1-Lpc (20:4) [extracellular]. Transport of 1-Eicosatetraenoylglycerophosphocholine (Delta 8, 11, 14, 17), Sn1-Lpc (20:4) (EC 3.6.3.44, 3.6.3.1), encoded by ABCB4 or ATP8B1 or ATP8B2 or ABCA1 or ATP10A. PMID 9070263, 11355874, 25947375.
- 1-Eicosatetraenoylglycerophosphocholine (Delta 8, 11, 14, 17), Sn1-Lpc (20:4) [extracellular] → 1-Eicosatetraenoylglycerophosphocholine (Delta 8, 11, 14, 17), Sn1-Lpc (20:4) [cytosol]. Transport of 1-Eicosatetraenoylglycerophosphocholine (Delta 8, 11, 14, 17), Sn1-Lpc (20:4), Vescicular (EC 3.6.3.44, 3.6.3.1), no gene assigned. PMID 10856719.
- ATP [cytosol] + H2O [cytosol] + 1-Eicosapentenoylglycerophosphocholine (Delta 5, 8, 11, 14, 17), Sn1-Lpc (20:5) [cytosol] → ADP [cytosol] + H+ [cytosol] + Pi [cytosol] + 1-Eicosapentenoylglycerophosphocholine (Delta 5, 8, 11, 14, 17), Sn1-Lpc (20:5) [extracellular]. Transport of 1-Eicosapentenoylglycerophosphocholine (Delta 5, 8, 11, 14, 17), Sn1-Lpc (20:5) (EC 3.6.3.44, 3.6.3.1), encoded by ABCB4 or ATP8B1 or ATP8B2 or ABCA1 or ATP10A. PMID 9070263, 11355874, 25947375.
- 1-Eicosapentenoylglycerophosphocholine (Delta 5, 8, 11, 14, 17), Sn1-Lpc (20:5) [extracellular] → 1-Eicosapentenoylglycerophosphocholine (Delta 5, 8, 11, 14, 17), Sn1-Lpc (20:5) [cytosol]. Transport of 1-Eicosapentenoylglycerophosphocholine (Delta 5, 8, 11, 14, 17), Sn1-Lpc (20:5), Vescicular (EC 3.6.3.44, 3.6.3.1), no gene assigned. PMID 10856719.
- ATP [cytosol] + H2O [cytosol] + 1-Docosatetraenoylglycerophosphocholine (Delta 7, 10, 13, 16), Sn1-Lpc (22:4) [cytosol] → ADP [cytosol] + H+ [cytosol] + Pi [cytosol] + 1-Docosatetraenoylglycerophosphocholine (Delta 7, 10, 13, 16), Sn1-Lpc (22:4) [extracellular]. Transport of 1-Docosatetraenoylglycerophosphocholine (Delta 7, 10, 13, 16), Sn1-Lpc (22:4) (EC 3.6.3.44, 3.6.3.1), encoded by ABCB4 or ATP8B1 or ATP8B2 or ABCA1 or ATP10A. PMID 9070263, 11355874, 25947375.
- 1-Docosatetraenoylglycerophosphocholine (Delta 7, 10, 13, 16), Sn1-Lpc (22:4) [extracellular] → 1-Docosatetraenoylglycerophosphocholine (Delta 7, 10, 13, 16), Sn1-Lpc (22:4) [cytosol]. Transport of 1-Docosatetraenoylglycerophosphocholine (Delta 7, 10, 13, 16), Sn1-Lpc (22:4), Vescicular (EC 3.6.3.44, 3.6.3.1), no gene assigned. PMID 10856719.
- ATP [cytosol] + H2O [cytosol] + 1-Docosapentenoylglycerophosphocholine (Delta 7, 10, 13, 16, 19), Sn1-Lpc (22:5)-W3 [cytosol] → ADP [cytosol] + H+ [cytosol] + Pi [cytosol] + 1-Docosapentenoylglycerophosphocholine (Delta 7, 10, 13, 16, 19), Sn1-Lpc (22:5)-W3 [extracellular]. Transport of 1-Docosapentenoylglycerophosphocholine (Delta 7, 10, 13, 16, 19), Sn1-Lpc (22:5)-W3 (EC 3.6.3.44, 3.6.3.1), encoded by ABCB4 or ATP8B1 or ATP8B2 or ABCA1 or ATP10A. PMID 9070263, 11355874, 25947375.
- 1-Docosapentenoylglycerophosphocholine (Delta 7, 10, 13, 16, 19), Sn1-Lpc (22:5)-W3 [extracellular] → 1-Docosapentenoylglycerophosphocholine (Delta 7, 10, 13, 16, 19), Sn1-Lpc (22:5)-W3 [cytosol]. Transport of 1-Docosapentenoylglycerophosphocholine (Delta 7, 10, 13, 16, 19), Sn1-Lpc (22:5)-W3, Vescicular (EC 3.6.3.44, 3.6.3.1), no gene assigned. PMID 10856719.
- ATP [cytosol] + H2O [cytosol] + 1-Docosapentenoylglycerophosphocholine (Delta 4, 7, 10, 13, 16), Sn1-Lpc (22:5)-W6 [cytosol] → ADP [cytosol] + H+ [cytosol] + Pi [cytosol] + 1-Docosapentenoylglycerophosphocholine (Delta 4, 7, 10, 13, 16), Sn1-Lpc (22:5)-W6 [extracellular]. Transport of 1-Docosapentenoylglycerophosphocholine (Delta 4, 7, 10, 13, 16), Sn1-Lpc (22:5)-W6 (EC 3.6.3.44, 3.6.3.1), encoded by ABCB4 or ATP8B1 or ATP8B2 or ABCA1 or ATP10A. PMID 9070263, 11355874, 25947375.
- 1-Docosapentenoylglycerophosphocholine (Delta 4, 7, 10, 13, 16), Sn1-Lpc (22:5)-W6 [extracellular] → 1-Docosapentenoylglycerophosphocholine (Delta 4, 7, 10, 13, 16), Sn1-Lpc (22:5)-W6 [cytosol]. Transport of 1-Docosapentenoylglycerophosphocholine (Delta 4, 7, 10, 13, 16), Sn1-Lpc (22:5)-W6, Vescicular (EC 3.6.3.44, 3.6.3.1), no gene assigned. PMID 10856719.
- ATP [cytosol] + H2O [cytosol] + 1-Lignocericylglycerophosphocholine (24:0), Lysopc A C24 [cytosol] → ADP [cytosol] + H+ [cytosol] + Pi [cytosol] + 1-Lignocericylglycerophosphocholine (24:0), Lysopc A C24 [extracellular]. Transport of 1-Lignocericylglycerophosphocholine (24:0), Lysopc A C24 (EC 3.6.3.44, 3.6.3.1), encoded by ABCB4 or ATP8B1 or ATP8B2 or ABCA1 or ATP10A. PMID 9070263, 11355874, 25947375.
- 1-Lignocericylglycerophosphocholine (24:0), Lysopc A C24 [extracellular] → 1-Lignocericylglycerophosphocholine (24:0), Lysopc A C24 [cytosol]. Transport of 1-Lignocericylglycerophosphocholine (24:0), Lysopc A C24, Vescicular (EC 3.6.3.44, 3.6.3.1), no gene assigned. PMID 10856719.
- ATP [cytosol] + H2O [cytosol] + 1-Oleoylglycerophosphocholine (Delta 9) [cytosol] → ADP [cytosol] + H+ [cytosol] + Pi [cytosol] + 1-Oleoylglycerophosphocholine (Delta 9) [extracellular]. Transport of 1-Oleoylglycerophosphocholine (Delta 9) (EC 3.6.3.44, 3.6.3.1), encoded by ABCB4 or ATP8B1 or ATP8B2 or ABCA1 or ATP10A. PMID 9070263, 11355874, 25947375.
- 1-Oleoylglycerophosphocholine (Delta 9) [extracellular] → 1-Oleoylglycerophosphocholine (Delta 9) [cytosol]. Transport of 1-Oleoylglycerophosphocholine (Delta 9), Vescicular (EC 3.6.3.44, 3.6.3.1), no gene assigned. PMID 10856719.
- ATP [cytosol] + H2O [cytosol] + 1-Palmitoleoylglycerophosphocholine (Delta 9) [cytosol] → ADP [cytosol] + H+ [cytosol] + Pi [cytosol] + 1-Palmitoleoylglycerophosphocholine (Delta 9) [extracellular]. Transport of 1-Palmitoleoylglycerophosphocholine (Delta 9) (EC 3.6.3.44, 3.6.3.1), encoded by ABCB4 or ATP8B1 or ATP8B2 or ABCA1 or ATP10A. PMID 9070263, 11355874, 25947375.
- 1-Palmitoleoylglycerophosphocholine (Delta 9) [extracellular] → 1-Palmitoleoylglycerophosphocholine (Delta 9) [cytosol]. Transport of 1-Palmitoleoylglycerophosphocholine (Delta 9), Vescicular (EC 3.6.3.44, 3.6.3.1), no gene assigned. PMID 10856719.
- ATP [cytosol] + H2O [cytosol] + 1-Stearoylglycerophosphocholine [cytosol] → ADP [cytosol] + H+ [cytosol] + Pi [cytosol] + 1-Stearoylglycerophosphocholine [extracellular]. Transport of 1-Stearoylglycerophosphocholine (EC 3.6.3.44, 3.6.3.1), encoded by ABCB4 or ATP8B1 or ATP8B2 or ABCA1 or ATP10A. PMID 9070263, 11355874, 25947375.
- 1-Stearoylglycerophosphocholine [extracellular] → 1-Stearoylglycerophosphocholine [cytosol]. Transport of 1-Stearoylglycerophosphocholine, Vescicular (EC 3.6.3.44, 3.6.3.1), no gene assigned. PMID 10856719.
- ATP [cytosol] + H2O [cytosol] + 1-Didecanoylglycerophosphoethanolamine (C12:0 Pe) [cytosol] → ADP [cytosol] + H+ [cytosol] + Pi [cytosol] + 1-Didecanoylglycerophosphoethanolamine (C12:0 Pe) [extracellular]. Transport of 1-Didecanoylglycerophosphoethanolamine (C12:0 Pe) (EC 3.6.3.1), encoded by ATP11A or ATP11C. PMID 25947375.
- 1-Didecanoylglycerophosphoethanolamine (C12:0 Pe) [extracellular] → 1-Didecanoylglycerophosphoethanolamine (C12:0 Pe) [cytosol]. Transport of 1-Didecanoylglycerophosphoethanolamine (C12:0 Pe), Vescicular (EC 3.6.3.44, 3.6.3.1), no gene assigned. PMID 10856719.
- ATP [cytosol] + H2O [cytosol] + 1-Tridecanoylglycerophosphoethanolamine (C13:0 Pe) [cytosol] → ADP [cytosol] + H+ [cytosol] + Pi [cytosol] + 1-Tridecanoylglycerophosphoethanolamine (C13:0 Pe) [extracellular]. Transport of 1-Tridecanoylglycerophosphoethanolamine (C13:0 Pe) (EC 3.6.3.1), encoded by ATP11A or ATP11C. PMID 25947375.
- 1-Tridecanoylglycerophosphoethanolamine (C13:0 Pe) [extracellular] → 1-Tridecanoylglycerophosphoethanolamine (C13:0 Pe) [cytosol]. Transport of 1-Tridecanoylglycerophosphoethanolamine (C13:0 Pe), Vescicular (EC 3.6.3.44, 3.6.3.1), no gene assigned. PMID 10856719.
- ATP [cytosol] + H2O [cytosol] + 1-Myristoylglycerophosphoethanolamine (C14:0 Pe) [cytosol] → ADP [cytosol] + H+ [cytosol] + Pi [cytosol] + 1-Myristoylglycerophosphoethanolamine (C14:0 Pe) [extracellular]. Transport of 1-Myristoylglycerophosphoethanolamine (C14:0 Pe) (EC 3.6.3.1), encoded by ATP11A or ATP11C. PMID 25947375.
- 1-Myristoylglycerophosphoethanolamine (C14:0 Pe) [extracellular] → 1-Myristoylglycerophosphoethanolamine (C14:0 Pe) [cytosol]. Transport of 1-Myristoylglycerophosphoethanolamine (C14:0 Pe), Vescicular (EC 3.6.3.44, 3.6.3.1), no gene assigned. PMID 10856719.
- ATP [cytosol] + H2O [cytosol] + 1-Pentadecanoylglycerophosphoethanolamine (C15:0 Pe) [cytosol] → ADP [cytosol] + H+ [cytosol] + Pi [cytosol] + 1-Pentadecanoylglycerophosphoethanolamine (C15:0 Pe) [extracellular]. Transport of 1-Pentadecanoylglycerophosphoethanolamine (C15:0 Pe) (EC 3.6.3.1), encoded by ATP11A or ATP11C. PMID 25947375.
- 1-Pentadecanoylglycerophosphoethanolamine (C15:0 Pe) [extracellular] → 1-Pentadecanoylglycerophosphoethanolamine (C15:0 Pe) [cytosol]. Transport of 1-Pentadecanoylglycerophosphoethanolamine (C15:0 Pe), Vescicular (EC 3.6.3.44, 3.6.3.1), no gene assigned. PMID 10856719.
- ATP [cytosol] + H2O [cytosol] + 1-Hexadecenoylglycerophosphoethanolamine (C16:1 Pe, Delta 9) [cytosol] → ADP [cytosol] + H+ [cytosol] + Pi [cytosol] + 1-Hexadecenoylglycerophosphoethanolamine (C16:1 Pe, Delta 9) [extracellular]. Transport of 1-Hexadecenoylglycerophosphoethanolamine (C16:1 Pe, Delta 9) (EC 3.6.3.1), encoded by ATP11A or ATP11C. PMID 25947375.
- 1-Hexadecenoylglycerophosphoethanolamine (C16:1 Pe, Delta 9) [extracellular] → 1-Hexadecenoylglycerophosphoethanolamine (C16:1 Pe, Delta 9) [cytosol]. Transport of 1-Hexadecenoylglycerophosphoethanolamine (C16:1 Pe, Delta 9), Vescicular (EC 3.6.3.44, 3.6.3.1), no gene assigned. PMID 10856719.
- ATP [cytosol] + H2O [cytosol] + 1-Heptadecanoylglycerophosphoethanolamine (C17:0 Pe) [cytosol] → ADP [cytosol] + H+ [cytosol] + Pi [cytosol] + 1-Heptadecanoylglycerophosphoethanolamine (C17:0 Pe) [extracellular]. Transport of 1-Heptadecanoylglycerophosphoethanolamine (C17:0 Pe) (EC 3.6.3.1), encoded by ATP11A or ATP11C. PMID 25947375.
- 1-Heptadecanoylglycerophosphoethanolamine (C17:0 Pe) [extracellular] → 1-Heptadecanoylglycerophosphoethanolamine (C17:0 Pe) [cytosol]. Transport of 1-Heptadecanoylglycerophosphoethanolamine (C17:0 Pe), Vescicular (EC 3.6.3.44, 3.6.3.1), no gene assigned. PMID 10856719.
- ATP [cytosol] + H2O [cytosol] + 1-Eicosatrienoylglycerophosphoethanolamine (Delta 11, 14, 17), Lpe (20:3) [cytosol] → ADP [cytosol] + H+ [cytosol] + Pi [cytosol] + 1-Eicosatrienoylglycerophosphoethanolamine (Delta 11, 14, 17), Lpe (20:3) [extracellular]. 1-Eicosatrienoylglycerophosphoethanolamine (Delta 11, 14, 17), Lpe (20:3) (EC 3.6.3.1), encoded by ATP11A or ATP11C. PMID 25947375.
- 1-Eicosatrienoylglycerophosphoethanolamine (Delta 11, 14, 17), Lpe (20:3) [extracellular] → 1-Eicosatrienoylglycerophosphoethanolamine (Delta 11, 14, 17), Lpe (20:3) [cytosol]. 1-Eicosatrienoylglycerophosphoethanolamine (Delta 11, 14, 17), Lpe (20:3), Vescicular (EC 3.6.3.44, 3.6.3.1), no gene assigned. PMID 10856719.
- ATP [cytosol] + H2O [cytosol] + 1-Docosahexenoylglyceroethanolamine (Delta 4, 7, 10, 13, 16, 19), Lpe (22:6) [cytosol] → ADP [cytosol] + H+ [cytosol] + Pi [cytosol] + 1-Docosahexenoylglyceroethanolamine (Delta 4, 7, 10, 13, 16, 19), Lpe (22:6) [extracellular]. Transport of 1-Docosahexenoylglyceroethanolamine (Delta 4, 7, 10, 13, 16, 19), Lpe (22:6) (EC 3.6.3.1), encoded by ATP11A or ATP11C. PMID 25947375.
- 1-Docosahexenoylglyceroethanolamine (Delta 4, 7, 10, 13, 16, 19), Lpe (22:6) [extracellular] → 1-Docosahexenoylglyceroethanolamine (Delta 4, 7, 10, 13, 16, 19), Lpe (22:6) [cytosol]. Transport of 1-Docosahexenoylglyceroethanolamine (Delta 4, 7, 10, 13, 16, 19), Lpe (22:6), Vescicular (EC 3.6.3.44, 3.6.3.1), no gene assigned. PMID 10856719.
- ATP [cytosol] + H2O [cytosol] + 2-Linoleoylglycerophosphoethanolamine [cytosol] → ADP [cytosol] + H+ [cytosol] + Pi [cytosol] + 2-Linoleoylglycerophosphoethanolamine [extracellular]. Transport of 2-Linoleoylglycerophosphoethanolamine (EC 3.6.3.1), encoded by ATP11A or ATP11C. PMID 25947375.
- 2-Linoleoylglycerophosphoethanolamine [extracellular] → 2-Linoleoylglycerophosphoethanolamine [cytosol]. Transport of 2-Linoleoylglycerophosphoethanolamine, Vescicular (EC 3.6.3.44, 3.6.3.1), no gene assigned. PMID 10856719.
- ATP [cytosol] + H2O [cytosol] + 1-Arachidonoyl-Sn-Glycero-3-Phosphoethanolamine [cytosol] → ADP [cytosol] + H+ [cytosol] + Pi [cytosol] + 1-Arachidonoyl-Sn-Glycero-3-Phosphoethanolamine [extracellular]. Transport of 1-Arachidonoyl-Sn-Glycero-3-Phosphoethanolamine (EC 3.6.3.1), encoded by ATP11A or ATP11C. PMID 25947375.
- 1-Arachidonoyl-Sn-Glycero-3-Phosphoethanolamine [extracellular] → 1-Arachidonoyl-Sn-Glycero-3-Phosphoethanolamine [cytosol]. Transport of 1-Arachidonoyl-Sn-Glycero-3-Phosphoethanolamine, Vescicular (EC 3.6.3.44, 3.6.3.1), no gene assigned. PMID 10856719.
- ATP [cytosol] + H2O [cytosol] + 1-Dihomo-Linolenoylglycerophosphoethanolamine (20:3, Delta 8, 11, 14) [cytosol] → ADP [cytosol] + H+ [cytosol] + Pi [cytosol] + 1-Dihomo-Linolenoylglycerophosphoethanolamine (20:3, Delta 8, 11, 14) [extracellular]. Transport of 1-Dihomo-Linolenoylglycerophosphoethanolamine (20:3, Delta 8, 11, 14) (EC 3.6.3.1), encoded by ATP11A or ATP11C. PMID 25947375.
- 1-Dihomo-Linolenoylglycerophosphoethanolamine (20:3, Delta 8, 11, 14) [extracellular] → 1-Dihomo-Linolenoylglycerophosphoethanolamine (20:3, Delta 8, 11, 14) [cytosol]. Transport of 1-Dihomo-Linolenoylglycerophosphoethanolamine (20:3, Delta 8, 11, 14), Vescicular (EC 3.6.3.44, 3.6.3.1), no gene assigned. PMID 10856719.
- ATP [cytosol] + H2O [cytosol] + 1-Linoleoylglycerophosphoethanolamine (Delta 9,12) [cytosol] → ADP [cytosol] + H+ [cytosol] + Pi [cytosol] + 1-Linoleoylglycerophosphoethanolamine (Delta 9,12) [extracellular]. Transport of 1-Linoleoylglycerophosphoethanolamine (Delta 9, 12) (EC 3.6.3.1), encoded by ATP11A or ATP11C. PMID 25947375.
- 1-Linoleoylglycerophosphoethanolamine (Delta 9,12) [extracellular] → 1-Linoleoylglycerophosphoethanolamine (Delta 9,12) [cytosol]. Transport of 1-Linoleoylglycerophosphoethanolamine (Delta 9, 12), Vescicular (EC 3.6.3.44, 3.6.3.1), no gene assigned. PMID 10856719.
- ATP [cytosol] + H2O [cytosol] + 1-Palmitoylglycerophosphoethanolamine [cytosol] → ADP [cytosol] + H+ [cytosol] + Pi [cytosol] + 1-Palmitoylglycerophosphoethanolamine [extracellular]. Transport of 1-Palmitoylglycerophosphoethanolamine (EC 3.6.3.1), encoded by ATP11A or ATP11C. PMID 25947375.
- 1-Palmitoylglycerophosphoethanolamine [extracellular] → 1-Palmitoylglycerophosphoethanolamine [cytosol]. Transport of 1-Palmitoylglycerophosphoethanolamine, Vescicular (EC 3.6.3.1), no gene assigned. PMID 10856719.
- ATP [cytosol] + H2O [cytosol] + 1-Oleoylglycerophosphoethanolamine (Delta 9) [cytosol] → ADP [cytosol] + H+ [cytosol] + Pi [cytosol] + 1-Oleoylglycerophosphoethanolamine (Delta 9) [extracellular]. Transport of 1-Oleoylglycerophosphoethanolamine (Delta 9) (EC 3.6.3.1), encoded by ATP11A or ATP11C. PMID 25947375.
- 1-Oleoylglycerophosphoethanolamine (Delta 9) [extracellular] → 1-Oleoylglycerophosphoethanolamine (Delta 9) [cytosol]. Transport of 1-Oleoylglycerophosphoethanolamine (Delta 9), Vescicular (EC 3.6.3.1), no gene assigned. PMID 10856719.
- ATP [cytosol] + H2O [cytosol] + 1-Palmitoylglycerophosphocholine [cytosol] → ADP [cytosol] + H+ [cytosol] + Pi [cytosol] + 1-Palmitoylglycerophosphocholine [extracellular]. Transport of 1-Palmitoylglycerophosphocholine (EC 3.6.3.44, 3.6.3.1), encoded by ABCB4 or ATP8B1 or ATP8B2 or ABCA1 or ATP10A. PMID 9070263, 11355874, 25947375.
- 1-Palmitoylglycerophosphocholine [extracellular] → 1-Palmitoylglycerophosphocholine [cytosol]. Transport of 1-Palmitoylglycerophosphocholine, Vescicular (EC 3.6.3.44, 3.6.3.1), no gene assigned. PMID 10856719.
- ATP [cytosol] + H2O [cytosol] + 1-Stearoylglycerophosphoethanolamine [cytosol] → ADP [cytosol] + H+ [cytosol] + Pi [cytosol] + 1-Stearoylglycerophosphoethanolamine [extracellular]. Transport of 1-Stearoylglycerophosphoethanolamine (EC 3.6.3.1), encoded by ATP11A or ATP11C. PMID 25947375.
- 1-Stearoylglycerophosphoethanolamine [extracellular] → 1-Stearoylglycerophosphoethanolamine [cytosol]. Transport of 1-Stearoylglycerophosphoethanolamine, Vescicular (EC 3.6.3.1), no gene assigned. PMID 10856719.
- ATP [cytosol] + H2O [cytosol] + Sm (D18:0/24:1), Sphingomyelin [cytosol] → ADP [cytosol] + H+ [cytosol] + Pi [cytosol] + Sm (D18:0/24:1), Sphingomyelin [extracellular]. Transport of Sphingomyelin (D18:0/24:1), Active Transport (EC 3.6.3.44), encoded by ABCC1.
- Sm (D18:0/24:1), Sphingomyelin [extracellular] → Sm (D18:0/24:1), Sphingomyelin [cytosol]. Transport of Sphingomyelin (D18:0/24:1) Vescicular Transport (EC 3.6.3.1), no gene assigned. PMID 11581500, 10856719.
- ATP [cytosol] + H2O [cytosol] + Sm (D18:1/14:0), Sphingomyelin [cytosol] → ADP [cytosol] + H+ [cytosol] + Pi [cytosol] + Sm (D18:1/14:0), Sphingomyelin [extracellular]. Transport of Sphingomyelin (D18:1/14:0), Active Transport (EC 3.6.3.44), encoded by ABCC1.
- Sm (D18:1/14:0), Sphingomyelin [extracellular] → Sm (D18:1/14:0), Sphingomyelin [cytosol]. Transport of Sphingomyelin (D18:1/14:0), Vescicular Transport (EC 3.6.3.1), no gene assigned. PMID 11581500, 10856719.
- ATP [cytosol] + H2O [cytosol] + Sm (D18:1/15:0), Sphingomyelin [cytosol] → ADP [cytosol] + H+ [cytosol] + Pi [cytosol] + Sm (D18:1/15:0), Sphingomyelin [extracellular]. Transport of Sphingomyelin (D18:1/15:0), Active Transport (EC 3.6.3.44), encoded by ABCC1.
- Sm (D18:1/15:0), Sphingomyelin [extracellular] → Sm (D18:1/15:0), Sphingomyelin [cytosol]. Transport of Sphingomyelin (D18:1/15:0), Vescicular Transport (EC 3.6.3.1), no gene assigned. PMID 11581500, 10856719.
- ATP [cytosol] + H2O [cytosol] + Sm (D18:1/16:0), Sphingomyelin [cytosol] → ADP [cytosol] + H+ [cytosol] + Pi [cytosol] + Sm (D18:1/16:0), Sphingomyelin [extracellular]. Transport of Sphingomyelin (D18:1/16:0), Active Transport (EC 3.6.3.44), encoded by ABCC1.
- Sm (D18:1/16:0), Sphingomyelin [extracellular] → Sm (D18:1/16:0), Sphingomyelin [cytosol]. Transport of Sphingomyelin (D18:1/16:0), Vescicular Transport (EC 3.6.3.1), no gene assigned. PMID 11581500, 10856719.
- ATP [cytosol] + H2O [cytosol] + Sm (D18:1/16:1), Sphingomyelin [cytosol] → ADP [cytosol] + H+ [cytosol] + Pi [cytosol] + Sm (D18:1/16:1), Sphingomyelin [extracellular]. Transport of Sphingomyelin (D18:1/16:1), Active Transport (EC 3.6.3.44), encoded by ABCC1.
- Sm (D18:1/16:1), Sphingomyelin [extracellular] → Sm (D18:1/16:1), Sphingomyelin [cytosol]. Transport of Sphingomyelin (D18:1/16:1), Vescicular Transport (EC 3.6.3.1), no gene assigned. PMID 11581500, 10856719.
- ATP [cytosol] + H2O [cytosol] + Sm (D18:1/17:0), Sphingomyelin [cytosol] → ADP [cytosol] + H+ [cytosol] + Pi [cytosol] + Sm (D18:1/17:0), Sphingomyelin [extracellular]. Transport of Sphingomyelin (D18:1/17:0), Active (EC 3.6.3.44), encoded by ABCC1.
- Sm (D18:1/17:0), Sphingomyelin [extracellular] → Sm (D18:1/17:0), Sphingomyelin [cytosol]. Transport of Sphingomyelin (D18:1/17:0), Vescicular (EC 3.6.3.1), no gene assigned. PMID 11581500, 10856719.
- ATP [cytosol] + H2O [cytosol] + Sm (D18:1/18:0), Sphingomyelin [cytosol] → ADP [cytosol] + H+ [cytosol] + Pi [cytosol] + Sm (D18:1/18:0), Sphingomyelin [extracellular]. Transport of Sphingomyelin (D18:1/18:0), Active (EC 3.6.3.44), encoded by ABCC1.
- Sm (D18:1/18:0), Sphingomyelin [extracellular] → Sm (D18:1/18:0), Sphingomyelin [cytosol]. Transport of Sphingomyelin (D18:1/18:0), Vescicular, no gene assigned. PMID 11581500, 10856719.
- ATP [cytosol] + H2O [cytosol] + Sm (D18:1/18:1), Sphingomyelin [cytosol] → ADP [cytosol] + H+ [cytosol] + Pi [cytosol] + Sm (D18:1/18:1), Sphingomyelin [extracellular]. Transport of Sphingomyelin (D18:1/18:1), Active (EC 3.6.3.44), encoded by ABCC1.
- Sm (D18:1/18:1), Sphingomyelin [extracellular] → Sm (D18:1/18:1), Sphingomyelin [cytosol]. Transport of Sphingomyelin (D18:1/18:1), Vescicular, no gene assigned. PMID 11581500, 10856719.
- ATP [cytosol] + H2O [cytosol] + Sm (D18:1/20:0), Sphingomyelin [cytosol] → ADP [cytosol] + H+ [cytosol] + Pi [cytosol] + Sm (D18:1/20:0), Sphingomyelin [extracellular]. Transport of Sphingomyelin (D18:1/20:0), Active (EC 3.6.3.44), encoded by ABCC1.
- Sm (D18:1/20:0), Sphingomyelin [extracellular] → Sm (D18:1/20:0), Sphingomyelin [cytosol]. Transport of Sphingomyelin (D18:1/20:0), Vescicular, no gene assigned. PMID 11581500, 10856719.
- ATP [cytosol] + H2O [cytosol] + Sm (D18:1/20:1), Sphingomyelin [cytosol] → ADP [cytosol] + H+ [cytosol] + Pi [cytosol] + Sm (D18:1/20:1), Sphingomyelin [extracellular]. Transport of Sphingomyelin (D18:1/20:1), Active (EC 3.6.3.44), encoded by ABCC1.
- Sm (D18:1/20:1), Sphingomyelin [extracellular] → Sm (D18:1/20:1), Sphingomyelin [cytosol]. Transport of Sphingomyelin (D18:1/20:1), Vescicular, no gene assigned. PMID 11581500, 10856719.
- ATP [cytosol] + H2O [cytosol] + Sm (D18:1/21:0), Sphingomyelin [cytosol] → ADP [cytosol] + H+ [cytosol] + Pi [cytosol] + Sm (D18:1/21:0), Sphingomyelin [extracellular]. Transport of Sphingomyelin (D18:1/21:0), Active (EC 3.6.3.44), encoded by ABCC1.
- Sm (D18:1/21:0), Sphingomyelin [extracellular] → Sm (D18:1/21:0), Sphingomyelin [cytosol]. Transport of Sphingomyelin (D18:1/21:0), Vescicular, no gene assigned. PMID 11581500, 10856719.
- ATP [cytosol] + H2O [cytosol] + Sm (D18:1/22:0), Sphingomyelin [cytosol] → ADP [cytosol] + H+ [cytosol] + Pi [cytosol] + Sm (D18:1/22:0), Sphingomyelin [extracellular]. Transport of Sphingomyelin (D18:1/22:0), Active Transport (EC 3.6.3.44), encoded by ABCC1.
- Sm (D18:1/22:0), Sphingomyelin [extracellular] → Sm (D18:1/22:0), Sphingomyelin [cytosol]. Transport of Sphingomyelin (D18:1/22:0), Vescicular Transport, no gene assigned. PMID 11581500, 10856719.
- ATP [cytosol] + H2O [cytosol] + Sm (D18:1/22:1), Sphingomyelin [cytosol] → ADP [cytosol] + H+ [cytosol] + Pi [cytosol] + Sm (D18:1/22:1), Sphingomyelin [extracellular]. Transport of Sphingomyelin (D18:1/22:1), Active (EC 3.6.3.44), encoded by ABCC1.
- Sm (D18:1/22:1), Sphingomyelin [extracellular] → Sm (D18:1/22:1), Sphingomyelin [cytosol]. Transport of Sphingomyelin (D18:1/22:1), Vescicular, no gene assigned. PMID 11581500, 10856719.
- ATP [cytosol] + H2O [cytosol] + Sm (D18:1/23:0), Sphingomyelin [cytosol] → ADP [cytosol] + H+ [cytosol] + Pi [cytosol] + Sm (D18:1/23:0), Sphingomyelin [extracellular]. Transport of Sphingomyelin (D18:1/23:0), Active (EC 3.6.3.44), encoded by ABCC1.
- Sm (D18:1/23:0), Sphingomyelin [extracellular] → Sm (D18:1/23:0), Sphingomyelin [cytosol]. Transport of Sphingomyelin (D18:1/23:0), Vescicular, no gene assigned. PMID 11581500, 10856719.
- ATP [cytosol] + H2O [cytosol] + Sm (D18:0/24:0), Sphingomyelin [cytosol] → ADP [cytosol] + H+ [cytosol] + Pi [cytosol] + Sm (D18:0/24:0), Sphingomyelin [extracellular]. Transport of Sphingomyelin (D18:0/24:0), Active Transport (EC 3.6.3.44), encoded by ABCC1.
- Sm (D18:0/24:0), Sphingomyelin [extracellular] → Sm (D18:0/24:0), Sphingomyelin [cytosol]. Transport of Sphingomyelin (D18:0/24:0), Vescicular Transport, no gene assigned. PMID 11581500, 10856719.
- ATP [cytosol] + H2O [cytosol] + Sm (D18:0/25:0), Sphingomyelin [cytosol] → ADP [cytosol] + H+ [cytosol] + Pi [cytosol] + Sm (D18:0/25:0), Sphingomyelin [extracellular]. Transport of Sphingomyelin (D18:0/25:0), Active Transport (EC 3.6.3.44), encoded by ABCC1.
- Sm (D18:0/25:0), Sphingomyelin [extracellular] → Sm (D18:0/25:0), Sphingomyelin [cytosol]. Transport of Sphingomyelin (D18:0/25:0), Vescicular Transport, no gene assigned. PMID 11581500, 10856719.